Carnitine shuttle (cytosolic) in Homo sapiens
Subsystem of blankName (saracardoso/Metabolic_Models), a genome-scale metabolic model of Homo sapiens. It holds 56 reactions and 3 genes.

1. MAR02591, EC 2.3.1.21
   CoA + O-acetylcarnitine <-> acetyl-CoA + L-carnitine  (cytosol)
   Genes: CPT1A or CPT1C or CPT1B
   Evidence: PMID 14598172, 2351134, 6361812, 8132483

2. MAR00159, EC 2.3.1.21
   butyryl-CoA + L-carnitine <-> CoA + O-butanoylcarnitine  (cytosol)
   Genes: CPT1A or CPT1C or CPT1B
   Evidence: PMID 12133002, 4475632, 5810070

3. MAR02599, EC 2.3.1.21
   CoA + malonyl-carnitin <-> L-carnitine + malonyl-CoA  (cytosol)
   Genes: CPT1A or CPT1C or CPT1B
   Evidence: PMID 1735445, 1988962, 2355017, 6361812, 7892212

4. MAR02611, EC 2.3.1.21
   (9E)-tetradecenoyl-CoA + L-carnitine <-> CoA + tetradecenoylcarnitine(5)  (cytosol)
   Genes: CPT1A or CPT1C or CPT1B

5. MAR02614, EC 2.3.1.21
   (7Z)-tetradecenoyl-CoA + L-carnitine -> CoA + tetradecenoylcarnitine(7)  (cytosol)
   Genes: CPT1A or CPT1C or CPT1B Closed in the default model.

6. MAR02620, EC 2.3.1.21
   5-tetradecenoyl-CoA + L-carnitine -> CoA + tetradecenoylcarnitine(9)  (cytosol)
   Genes: CPT1A or CPT1C or CPT1B Closed in the default model.

7. MAR02623, EC 2.3.1.21
   CoA + pentadecanoylcarnitine <-> L-carnitine + pentadecanoyl-CoA  (cytosol)
   Genes: CPT1A or CPT1C or CPT1B

8. MAR02633, EC 2.3.1.21
   7-hexadecenoyl-CoA + L-carnitine <-> CoA + hexadecenoylcarnitine(9)  (cytosol)
   Genes: CPT1A or CPT1C or CPT1B

9. MAR02642, EC 2.3.1.21
   CoA + heptadecanoylcarnitine <-> heptadecanoyl-CoA + L-carnitine  (cytosol)
   Genes: CPT1A or CPT1C or CPT1B

10. MAR02648, EC 2.3.1.21
   (10Z)-heptadecenoyl-CoA + L-carnitine -> CoA + heptadecenoylcarnitine(7)  (cytosol)
   Genes: CPT1A or CPT1C or CPT1B Closed in the default model.

11. MAR02651, EC 2.3.1.21
   9-heptadecenoyl-CoA + L-carnitine -> CoA + heptadecenoylcarnitine(8)  (cytosol)
   Genes: CPT1A or CPT1C or CPT1B Closed in the default model.

12. MAR02657, EC 2.3.1.21
   (13Z)-octadecenoyl-CoA + L-carnitine -> CoA + octadecenoylcarnitine(5)  (cytosol)
   Genes: CPT1A or CPT1C or CPT1B Closed in the default model.

13. MAR02666, EC 2.3.1.21
   (9E)-octadecenoyl-CoA + L-carnitine -> (9E)-octadecenoylcarnitine + CoA  (cytosol)
   Genes: CPT1A or CPT1C or CPT1B Closed in the default model.

14. MAR02669, EC 2.3.1.21
   (7Z)-octadecenoyl-CoA + L-carnitine -> CoA + octadecenoylcarnitine(11)  (cytosol)
   Genes: CPT1A or CPT1C or CPT1B Closed in the default model.

15. MAR02672, EC 2.3.1.21
   (6Z,9Z)-octadecadienoyl-CoA + L-carnitine <-> (6Z,9Z)-octadecadienoylcarnitine + CoA  (cytosol)
   Genes: CPT1A or CPT1C or CPT1B

16. MAR02678, EC 2.3.1.21
   CoA + eicosanoylcarnitine <-> eicosanoyl-CoA + L-carnitine  (cytosol)
   Genes: CPT1A or CPT1C or CPT1B

17. MAR02681, EC 2.3.1.21
   (13Z)-eicosenoyl-CoA + L-carnitine <-> CoA + eicosenoylcarnitine(7)  (cytosol)
   Genes: CPT1A or CPT1C or CPT1B

18. MAR02684, EC 2.3.1.21
   (11Z)-eicosenoyl-CoA + L-carnitine -> CoA + eicosenoylcarnitine(9)  (cytosol)
   Genes: CPT1A or CPT1C or CPT1B Closed in the default model.

19. MAR02687, EC 2.3.1.21
   9-eicosenoyl-CoA + L-carnitine -> CoA + eicosenoylcarnitine(11)  (cytosol)
   Genes: CPT1A or CPT1C or CPT1B Closed in the default model.

20. MAR02690, EC 2.3.1.21
   (8Z,11Z)-eicosadienoyl-CoA + L-carnitine -> (8Z,11Z)-eicosadienoylcarnitine + CoA  (cytosol)
   Genes: CPT1A or CPT1C or CPT1B Closed in the default model.

21. MAR02693, EC 2.3.1.21
   (5Z,8Z,11Z)-eicosatrienoyl-CoA + L-carnitine -> (5Z,8Z,11Z)-eicosatrienoylcarnitine + CoA  (cytosol)
   Genes: CPT1A or CPT1C or CPT1B Closed in the default model.

22. MAR02699, EC 2.3.1.21
   CoA + heneicosanoylcarnitine <-> heneicosanoyl-CoA + L-carnitine  (cytosol)
   Genes: CPT1A or CPT1C or CPT1B

23. MAR02702, EC 2.3.1.21
   CoA + docosanoylcarnitine <-> docosanoyl-CoA + L-carnitine  (cytosol)
   Genes: CPT1A or CPT1C or CPT1B

24. MAR02705, EC 2.3.1.21
   (13Z)-docosenoyl-CoA + L-carnitine <-> CoA + docosenoylcarnitine  (cytosol)
   Genes: CPT1A or CPT1C or CPT1B

25. MAR02708, EC 2.3.1.21
   (11Z)-docosenoyl-CoA + L-carnitine -> CoA + docosenoylcarnitine(11)  (cytosol)
   Genes: CPT1A or CPT1C or CPT1B Closed in the default model.

26. MAR02714, EC 2.3.1.21
   (6Z,9Z,12Z,15Z)-octadecatetraenoyl-CoA + L-carnitine -> (6Z,9Z,12Z,15Z)-octadecatetraenoylcarnitine + CoA  (cytosol)
   Genes: CPT1A or CPT1C or CPT1B Closed in the default model.

27. MAR02717, EC 2.3.1.21
   (8Z,11Z,14Z,17Z)-eicosatetraenoyl-CoA + L-carnitine <-> (8Z,11Z,14Z,17Z)-eicosatetraenoylcarnitine + CoA  (cytosol)
   Genes: CPT1A or CPT1C or CPT1B

28. MAR02720, EC 2.3.1.21
   (5Z,8Z,11Z,14Z,17Z)-eicosapentaenoyl-CoA + L-carnitine <-> (5Z,8Z,11Z,14Z,17Z)-eicosapentaenoylcarnitine + CoA  (cytosol)
   Genes: CPT1A or CPT1C or CPT1B

29. MAR02726, EC 2.3.1.21
   (7Z,10Z,13Z,16Z,19Z)-docosapentaenoyl-CoA + L-carnitine <-> (7Z,10Z,13Z,16Z,19Z)-docosapentaenoylcarnitine + CoA  (cytosol)
   Genes: CPT1A or CPT1C or CPT1B

30. MAR02730, EC 2.3.1.21
   (4Z,7Z,10Z,13Z,16Z,19Z)-docosahexaenoyl-CoA + L-carnitine <-> CoA + docosahexaenoylcarnitine  (cytosol)
   Genes: CPT1A or CPT1C or CPT1B

31. MAR02733, EC 2.3.1.21
   (11Z,14Z,17Z)-eicosatrienoyl-CoA + L-carnitine -> (11Z,14Z,17Z)-eicosatrienoylcarnitine + CoA  (cytosol)
   Genes: CPT1A or CPT1C or CPT1B Closed in the default model.

32. MAR02736, EC 2.3.1.21
   13,16,19-docosatrienoyl-CoA + L-carnitine -> 13,16,19-docosatrienoylcarnitine + CoA  (cytosol)
   Genes: CPT1A or CPT1C or CPT1B Closed in the default model.

33. MAR02739, EC 2.3.1.21
   10,13,16,19-docosatetraenoyl-CoA + L-carnitine -> 10,13,16,19-docosatetraenoylcarnitine + CoA  (cytosol)
   Genes: CPT1A or CPT1C or CPT1B Closed in the default model.

34. MAR02742, EC 2.3.1.21
   CoA + linoleic-carnitine <-> L-carnitine + linoleoyl-CoA  (cytosol)
   Genes: CPT1A or CPT1C or CPT1B
   Evidence: PMID 1735445, 1988962, 2355017, 6361812, 7892212

35. MAR02746, EC 2.3.1.21
   CoA + gamma-linolenoylcarnitine <-> gamma-linolenoyl-CoA + L-carnitine  (cytosol)
   Genes: CPT1A or CPT1C or CPT1B

36. MAR02752, EC 2.3.1.21
   CoA + eicosatrienoylcarnitine <-> dihomo-gamma-linolenoyl-CoA + L-carnitine  (cytosol)
   Genes: CPT1A or CPT1C or CPT1B

37. MAR02759, EC 2.3.1.21
   (7Z,10Z,13Z,16Z)-docosatetraenoyl-CoA + L-carnitine <-> CoA + ocosatetraenoylcarnitine  (cytosol)
   Genes: CPT1A or CPT1C or CPT1B

38. MAR02762, EC 2.3.1.21
   (4Z,7Z,10Z,13Z,16Z)-docosapentaenoyl-CoA + L-carnitine <-> (4Z,7Z,10Z,13Z,16Z)-docosapentaenoylcarnitine + CoA  (cytosol)
   Genes: CPT1A or CPT1C or CPT1B

39. MAR02768, EC 2.3.1.21
   (11Z,14Z)-eicosadienoyl-CoA + L-carnitine <-> CoA + eicosadienoylcarnitine  (cytosol)
   Genes: CPT1A or CPT1C or CPT1B

40. MAR02771, EC 2.3.1.21
   (13Z,16Z)-docosadienoyl-CoA + L-carnitine -> (13Z,16Z)-docosadienoylcarnitine + CoA + H+  (cytosol)
   Genes: CPT1A or CPT1C or CPT1B Closed in the default model.

41. MAR02774, EC 2.3.1.21
   10,13,16-docosatrienoyl-CoA + L-carnitine <-> 10,13,16-docosatrienoylcarnitine + CoA  (cytosol)
   Genes: CPT1A or CPT1C or CPT1B

42. MAR02877, EC 2.3.1.21
   12,15,18,21-tetracosatetraenoyl-CoA + L-carnitine <-> 12,15,18,21-tetracosatetraenoylcarnitine + CoA  (cytosol)
   Genes: CPT1A or CPT1C or CPT1B

43. MAR03521
   4(R),8-dimethyl-nonanoyl-CoA + L-carnitine <-> 4,8-dimethylnonanoylcarnitine + CoA  (cytosol)

44. MAR02594, EC 2.3.1.21
   CoA + O-propanoylcarnitine -> L-carnitine + propanoyl-CoA  (cytosol)
   Genes: CPT1A or CPT1C or CPT1B
   Evidence: PMID 12133002, 4475632, 5810070 Closed in the default model.

45. MAR02602, EC 2.3.1.21
   CoA + dodecanoylcarnitine -> lauroyl-CoA + L-carnitine  (cytosol)
   Genes: CPT1A or CPT1C or CPT1B Closed in the default model.

46. MAR02605, EC 2.3.1.21
   CoA + tridecanoylcarnitine -> L-carnitine + tridecanoyl-CoA  (cytosol)
   Genes: CPT1A or CPT1C or CPT1B Closed in the default model.

47. MAR02608, EC 2.3.1.21
   CoA + tetradecanoylcarnitine -> L-carnitine + myristoyl-CoA  (cytosol)
   Genes: CPT1A or CPT1C or CPT1B Closed in the default model.

48. MAR02626, EC 2.3.1.21
   CoA + L-palmitoylcarnitine -> L-carnitine + palmitoyl-CoA  (cytosol)
   Genes: CPT1A or CPT1C or CPT1B
   Evidence: PMID 1735445, 1988962, 2355017, 6361812, 7892212, 14517221, 9691089, 11790793, 14711372, 11356169, 9344464 Closed in the default model.

49. MAR02636, EC 2.3.1.21
   CoA + palmitoleoyl-carnitine -> L-carnitine + palmitoleoyl-CoA  (cytosol)
   Genes: CPT1A or CPT1C or CPT1B
   Evidence: PMID 1735445, 1988962, 2355017, 6361812, 7892212 Closed in the default model.

50. MAR02654, EC 2.3.1.21
   CoA + stearoylcarnitine -> L-carnitine + stearoyl-CoA  (cytosol)
   Genes: CPT1A or CPT1C or CPT1B Closed in the default model.

51. MAR02660, EC 2.3.1.21
   CoA + octadecenoylcarnitine(7) -> cis-vaccenoyl-CoA + L-carnitine  (cytosol)
   Genes: CPT1A or CPT1C or CPT1B Closed in the default model.

52. MAR02663, EC 2.3.1.21
   CoA + L-oleoylcarnitine -> L-carnitine + oleoyl-CoA  (cytosol)
   Genes: CPT1A or CPT1C or CPT1B
   Evidence: PMID 1735445, 1988962, 2355017, 6361812, 7892212 Closed in the default model.

53. MAR02675, EC 2.3.1.21
   CoA + nonadecanoylcarnitine -> L-carnitine + nonadecanoyl-CoA  (cytosol)
   Genes: CPT1A or CPT1C or CPT1B Closed in the default model.

54. MAR02711, EC 2.3.1.21
   CoA + octadecatrienoylcarnitine -> L-carnitine + linolenoyl-CoA  (cytosol)
   Genes: CPT1A or CPT1C or CPT1B Closed in the default model.

55. MAR02755, EC 2.3.1.21
   arachidonyl-carnitine + CoA -> arachidonyl-CoA + L-carnitine  (cytosol)
   Genes: CPT1A or CPT1C or CPT1B
   Evidence: PMID 1735445, 1988962, 2355017, 6361812, 7892212 Closed in the default model.

56. MAR03032, EC 2.3.1.21
   CoA + L-octanoylcarnitine -> L-carnitine + octanoyl-CoA  (cytosol)
   Genes: CPT1A or CPT1C or CPT1B
   Evidence: PMID 1735445, 1988962, 2355017, 6361812, 7892212 Closed in the default model.

Genes: CPT1A, CPT1C, CPT1B